One carbon pool by folate - Lacticaseibacillus paracasei LC2W
KEGG pathway lce00670
Organism: Lacticaseibacillus paracasei LC2W (Prokaryotes > Bacteria > Bacilli > Lacticaseibacillus)
Derived from the reference map by orthology, which does not show that the pathway is active here.
Class: Metabolism > Metabolism of cofactors and vitamins

## C1-unit interconversion, prokaryotes (module M00140, complete in this genome)
(1) Tetrahydrofolate <=> 5,10-Methylenetetrahydrofolate. 5,10-Methylenetetrahydrofolate + Glycine + H2O <=> Tetrahydrofolate + L-Serine (R00945, EC 2.1.2.1). Catalysed by glycine hydroxymethyltransferase: glyA (LC2W_1325).
(2) 5,10-Methylenetetrahydrofolate <=> 5,10-Methenyltetrahydrofolate. 5,10-Methylenetetrahydrofolate + NADP+ <=> 5,10-Methenyltetrahydrofolate + NADPH (R01220, EC 1.5.1.5). Catalysed by methylenetetrahydrofolate dehydrogenase (NADP+) / methenyltetrahydrofolate cyclohydrolase: folD (LC2W_1813).
(3) 5,10-Methenyltetrahydrofolate <=> 10-Formyltetrahydrofolate. 5,10-Methenyltetrahydrofolate + H2O <=> 10-Formyltetrahydrofolate + H+ (R01655, EC 3.5.4.9). Catalysed by methylenetetrahydrofolate dehydrogenase (NADP+) / methenyltetrahydrofolate cyclohydrolase: folD.
(4) 10-Formyltetrahydrofolate <=> Tetrahydrofolate. Tetrahydrofolate + Formate + ATP <=> ADP + Orthophosphate + 10-Formyltetrahydrofolate (R00943, EC 6.3.4.3). Catalysed by formate--tetrahydrofolate ligase: LC2W_1631.

## Further reactions
* L-Methionine => S-Adenosyl-L-methionine. Orthophosphate + Diphosphate + S-Adenosyl-L-methionine <=> ATP + L-Methionine + H2O (R00177, EC 2.5.1.6). Catalysed by S-adenosylmethionine synthetase: metK (LC2W_0929).
* 5,10-Methylenetetrahydrofolate <=> Dihydrofolate. dUMP + 5,10-Methylenetetrahydrofolate <=> Dihydrofolate + dTMP (R02101, EC 2.1.1.45). Catalysed by thymidylate synthase: LC2W_1551.
* Dihydrofolate <=> Tetrahydrofolate. Tetrahydrofolate + NAD+ <=> Dihydrofolate + NADH + H+ (R00936, EC 1.5.1.3). Catalysed by dihydrofolate reductase: folA (LC2W_1553).
* Dihydrofolate <=> Tetrahydrofolate. Tetrahydrofolate + NADP+ <=> Dihydrofolate + NADPH + H+ (R00939, EC 1.5.1.3). Catalysed by dihydrofolate reductase: folA.
* 5,10-Methylenetetrahydrofolate => 5-Methyltetrahydrofolate. 5-Methyltetrahydrofolate + NAD+ <=> 5,10-Methylenetetrahydrofolate + NADH + H+ (R07168, EC 1.5.1.54). Catalysed by methylenetetrahydrofolate reductase (NADH): metF (LC2W_0687).
* Folinic acid => 5,10-Methenyltetrahydrofolate. ATP + Folinic acid + H+ <=> ADP + Orthophosphate + 5,10-Methenyltetrahydrofolate (R02301, EC 6.3.3.2). Catalysed by 5-formyltetrahydrofolate cyclo-ligase: LC2W_0811.
* 5,10-Methenyltetrahydrofolate => Tetrahydrofolate. 5'-Phosphoribosylglycinamide + 5,10-Methenyltetrahydrofolate + H2O <=> 5'-Phosphoribosyl-N-formylglycinamide + Tetrahydrofolate (R04326, EC 2.1.2.2). Catalysed by phosphoribosylglycinamide formyltransferase 1: LC2W_1924.
* 10-Formyltetrahydrofolate <=> Tetrahydrofolate. 10-Formyltetrahydrofolate + 5'-Phosphoribosylglycinamide <=> Tetrahydrofolate + 5'-Phosphoribosyl-N-formylglycinamide (R04325, EC 2.1.2.2). Catalysed by phosphoribosylglycinamide formyltransferase 1: LC2W_1924.
* 10-Formyltetrahydrofolate <=> Tetrahydrofolate. 10-Formyltetrahydrofolate + 1-(5'-Phosphoribosyl)-5-amino-4-imidazolecarboxamide <=> Tetrahydrofolate + 1-(5'-Phosphoribosyl)-5-formamido-4-imidazolecarboxamide (R04560, EC 2.1.2.3). Catalysed by phosphoribosylaminoimidazolecarboxamide formyltransferase / IMP cyclohydrolase: LC2W_1923.
* Folate => Tetrahydrofolate. Tetrahydrofolate + 2 NAD+ <=> Folate + 2 NADH + 2 H+ (R00937, EC 1.5.1.3). Catalysed by dihydrofolate reductase: folA.
* Folate => Tetrahydrofolate. Tetrahydrofolate + 2 NADP+ <=> Folate + 2 NADPH + 2 H+ (R00940, EC 1.5.1.3). Catalysed by dihydrofolate reductase: folA.
* Folate <=> Dihydrofolate. Dihydrofolate + NAD+ <=> Folate + NADH + H+ (R02235, EC 1.5.1.3). Catalysed by dihydrofolate reductase: folA.
* Folate <=> Dihydrofolate. Dihydrofolate + NADP+ <=> Folate + NADPH + H+ (R02236, EC 1.5.1.3). Catalysed by dihydrofolate reductase: folA.

## Other genes on the map
* LC2W_1481: Dihydrolipoamide dehydrogenase [K00382; EC 1.8.1.4]
* LC2W_1616: 2-oxoglutarate dehydrogenase E3 component [K00382; EC 1.8.1.4]

## Modules complete in this genome
* C1-unit interconversion, prokaryotes (M00140)
